One subsystem of Path2Models BMID000000141107, a genome-scale metabolic model of Lactobacillus johnsonii (strain FI9785): 5 reactions and 6 genes.
The model assigns no subsystems; reactions are grouped by the KEGG pathway of their KEGG reaction, so a group may be only a fragment of its pathway. Arrows are two-way because the pipeline did not curate directions.

- H(+) + 3-phospho-D-glycerate + ADP <=> D-glycerate + ATP in the intracellular. ATP:(R)-glycerate 3-phosphotransferase (EC 2.7.1.31), encoded by FI9785_935. KEGG R01514.
- H(+) + UDP + 3-D-Glucosyl-1,2-diacylglycerol <=> UDP-D-glucose(2-) + 1,2-diacyl-sn-glycerol in the intracellular. UDPglucose:1,2-diacylglycerol 3-D-glucosyltransferase (EC 2.4.1.157), encoded by FI9785_1553. KEGG R02689.
- a 1,2-diacylglycerol-3-phosphate + CoA <=> 1-acyl-sn-glycerol 3-phosphate + acyl-CoA in the intracellular. acyl-CoA:1-acyl-sn-glycerol-3-phosphate 2-O-acyltransferase (EC 2.3.1.51), encoded by FI9785_764. KEGG R02241.
- CoA + 1-acyl-sn-glycerol 3-phosphate <=> acyl-CoA + sn-glycerol 3-phosphate(2-) in the intracellular. acyl-CoA:sn-glycerol-3-phosphate 1-O-acyltransferase (EC 2.3.1.15), encoded by FI9785_1015 or FI9785_736. KEGG R00851.
- 3-[alpha-D-galactosyl-(1->6)-beta-D-galactosyl]-1,2-diacyl-sn-glycerol + H2O <=> D-galactopyranose + 1,2-diacyl-3-beta-D-galactosyl-sn-glycerol in the intracellular. Digalactosyl-diacylglycerol galactohydrolase (EC 3.2.1.22), encoded by FI9785_583. KEGG R04470.

Subsystem: Glycerolipid metabolism